flavin biosynthesis I (bacteria and plants) in an organism or community that the file does not name
Subsystem of LF82 (PaulineGHG/aucomana), a genome-scale metabolic model of an organism or community that the file does not name. It holds 8 reactions and 6 genes.

- D-ribulose 5-phosphate -> formate + H+ + 1-deoxy-L-glycero-tetrulose 4-phosphate in the cytosol. 3,4-dihydroxy-2-butanone 4-phosphate synthase, encoded by LF82_1878.
- 5-amino-6-(D-ribitylamino)uracil + 1-deoxy-L-glycero-tetrulose 4-phosphate -> H+ + 6,7-dimethyl-8-(1-D-ribityl)lumazine + phosphate + 2 H2O in the cytosol. 6,7-dimethyl-8-ribityllumazine synthase, encoded by LF82_1881.
- H+ + 2 6,7-dimethyl-8-(1-D-ribityl)lumazine -> 5-amino-6-(D-ribitylamino)uracil + riboflavin in the cytosol. riboflavin synthase alpha chain, encoded by (LF82_1881) or (LF82_1879).
- riboflavin + ATP -> FMN + ADP + H+ in the cytosol. ATP:riboflavin 5'-phosphotransferase, encoded by LF82_1882.
- FMN + H+ + ATP <-> FAD + diphosphate in the cytosol. ATP:FMN adenylyltransferase, encoded by LF82_1882.
- 3 H2O + GTP -> 2 H+ + diphosphate + 2,5-diamino-6-(5-phospho-D-ribosylamino)pyrimidin-4(3H)-one + formate in the cytosol. GTP cyclohydrolase-2, encoded by (LF82_1878) or (LF82_1877).
- H+ + H2O + 2,5-diamino-6-(5-phospho-D-ribosylamino)pyrimidin-4(3H)-one -> 5-amino-6-(5-phospho-D-ribosylamino)uracil + ammonium in the cytosol. 2,5-Diamino-6-hydroxy-4-(5-phosphoribosylamino)-pyrimidine, encoded by LF82_1880.
- 5-amino-6-(5-phospho-D-ribosylamino)uracil + NADPH + H+ -> 5-amino-6-(5-phospho-D-ribitylamino)uracil + NADP+ in the cytosol. 5-amino-6-(5-phosphoribitylamino)uracil:NADP+ 1'-oxidoreductase, encoded by LF82_1880.

Genes: LF82_1878, LF82_1882, LF82_1877, LF82_1881, LF82_1879, LF82_1880